AGORA2 Escherichia coli KTE55: Geraniol degradation
Organism: Escherichia coli KTE55
4 reactions and 9 genes.

1. geranyl-diphosphate diphosphate-lyase [(3R)-linalool-forming]
   Geranyl diphosphate + H2O <-> (3R)-Linalool + Diphosphate  (cytosol)
   Genes: A1SI_RS16145 or WP_001295939.1

2. geranial:NAD+ oxidoreductase
   H2O + NAD+ + trans-Citral <-> Geranic acid + 2 H+ + NADH  (cytosol)
   Genes: WP_000799949.1 or A1SI_RS02765 or WP_001289178.1

3. 3-hydroxy-5-methylhex-4-enoyl-CoA:NAD+ oxidoreductase
   3-Hydroxy-5-methylhex-4-enoyl-CoA + NAD+ <-> 5-Methyl-3-oxo-4-hexenoyl-CoA + H+ + NADH  (cytosol)
   Genes: A1SI_RS00625 or A1SI_RS08965

4. 3-hydroxy-3-(4-methylpent-3-en-1-yl)glutaryl-CoA acetate-lyase
   3-Hydroxy-3-(4-methylpent-3-en-1-yl)glutaryl-CoA <-> 7-Methyl-3-oxo-6-octenoyl-CoA + Acetate  (cytosol)
   Genes: A1SI_RS04020 or WP_000224714.1